One subsystem of ArabidopsisJuvenileLeafModel (emilpaulitz/PCM), a genome-scale metabolic model of Arabidopsis thaliana: 12 reactions and 20 genes.

reaction | equation | compartment | EC | gene rule | PMID
UDP-glucuronate decarboxylase | UDP-D-glucuronate ⇌ CO2 + UDP-D-xylose | vacuole | 4.1.1.35 | UXS6 or AXS1 or AUD1 or UXS1 or UXS3 or UXS5 or UXS4 or AXS2 | -
UDP-glucuronate decarboxylase | UDP-D-glucuronate ⇌ CO2 + UDP-D-xylose | peroxisome | 4.1.1.35 | UXS6 or AXS1 or AUD1 or UXS1 or UXS3 or UXS5 or UXS4 or AXS2 | -
UDP-glucuronate decarboxylase | UDP-D-glucuronate ⇌ CO2 + UDP-D-xylose | cytoplasm | 4.1.1.35 | UXS6 or AXS1 or AUD1 or UXS1 or UXS3 or UXS5 or UXS4 or AXS2 | -
UDP-glucuronate decarboxylase | UDP-D-glucuronate ⇌ UDP-D-xylose + CO2 | Golgi_appratus | 4.1.1.35 | UXS6 or AXS1 or AUD1 or UXS1 or UXS3 or UXS5 or UXS4 or AXS2 | -
UDP-glucuronate 4-epimerase | UDP-D-glucuronate ⇌ UDP-D-galacturonate | vacuole | 5.1.3.6 | GAE6 or GAE5 or GAE3 or GAE2 or GAE1 | -
UDP-glucuronate 4-epimerase | UDP-D-glucuronate ⇌ UDP-D-galacturonate | mitochondrion | 5.1.3.6 | GAE6 or GAE5 or GAE3 or GAE2 or GAE1 | -
UDP-glucuronate 4-epimerase | UDP-D-glucuronate ⇌ UDP-D-galacturonate | Golgi_appratus | 5.1.3.6 | GAE6 or GAE5 or GAE3 or GAE2 or GAE1 | -
UDP-glucuronate 4-epimerase | UDP-D-glucuronate ⇌ UDP-D-galacturonate | cytoplasm | 5.1.3.6 | GAE6 or GAE5 or GAE3 or GAE2 or GAE1 | -
Glucose-1-phosphate guanylyltransferase | GTP + alpha-D-glucose 1-phosphate ⇌ diphosphate + GDP-D-glucose | Golgi_appratus | 2.7.7.34 | VTC2 | -
Glucose-1-phosphate guanylyltransferase | GTP + alpha-D-glucose 1-phosphate ⇌ GDP-D-glucose + diphosphate | peroxisome | 2.7.7.34 | VTC2 | -
Glucose-1-phosphate guanylyltransferase | GTP + alpha-D-glucose 1-phosphate ⇌ diphosphate + GDP-D-glucose | endoplasmic_reticulum | 2.7.7.34 | VTC2 | -
Glucose-1-phosphate adenylyltransferase | alpha-D-glucose 1-phosphate + ATP ⇌ diphosphate + ADP-D-glucose | plastid | 2.7.7.27 | (ADG1 and APL1) or APL3 or APL4 or APL2 or APS2 | -

Genes: UXS6, AXS1, AUD1, UXS1, UXS3, UXS5, UXS4, AXS2, GAE6, GAE5, GAE3, GAE2, GAE1, VTC2, ADG1, APL1, APL3, APL4, APL2, APS2

Subsystem: Starch and sucrose metabolism/Amino sugar and nucleotide sugar metabolism